One subsystem of ModelinRefCondition (SystemsBioinformatics/cbmpy), a genome-scale metabolic model of Synechocystis sp. PCC 6803: 10 reactions and 6 genes.

reaction | equation | compartment | EC | gene rule | PMID
3,4-Dihydroxy-2-butanone-4-phosphate synthase | D-Ribulose 5-phosphate => H+ + 3,4-dihydroxy-2-butanone 4-phosphate + Formate | cytosol | 1.4.99.12 | sll1894 | -
riboflavin synthase | 3,4-dihydroxy-2-butanone 4-phosphate + 4-(1-D-Ribitylamino)-5-aminouracil => 2 H2O + Phosphate + 6,7-Dimethyl-8-(1-D-ribityl)lumazine | cytosol | 2.5.1.- | sll1282 | -
riboflavin synthase(b) | 2 6,7-Dimethyl-8-(1-D-ribityl)lumazine => Riboflavin + 4-(1-D-Ribitylamino)-5-aminouracil | cytosol | 2.5.1.9 | sll0300 | -
riboflavin kinase | ATP + Riboflavin => ADP + H+ + FMN | cytosol | 2.7.1.26 | slr1882 | -
acid phosphatase (FMN) | H2O + FMN => Phosphate + Riboflavin | cytosol | 3.1.3.2 | sll1108 | -
FMN adenylyltransferase | ATP + H+ + FMN => Diphosphate + FAD | cytosol | 2.7.7.2 | slr1882 | -
GTP cyclohydrolase II | 3 H2O + GTP => 2 H+ + Diphosphate + Formate + 2,5-Diamino-6-hydroxy-4-(5'-phosphoribosylamino)-pyrimidine | cytosol | 3.5.4.25 | sll1894 | -
diaminohydroxyphosphoribosylaminopyrimidine deaminase | H+ + H2O + 2,5-Diamino-6-hydroxy-4-(5'-phosphoribosylamino)-pyrimidine => Ammonium + 5-Amino-6-(5'-phosphoribosylamino)uracil | cytosol | 3.5.4.26 | slr0066 | -
5-amino-6-(5-phosphoribosylamino)uracil reductase | H+ + NADPH + 5-Amino-6-(5'-phosphoribosylamino)uracil => NADP+ + 5-Amino-6-(5'-phosphoribitylamino)uracil | cytosol | 1.1.1.193 | slr0066 | -
pyrimidine phosphatase | H2O + 5-Amino-6-(5'-phosphoribitylamino)uracil => Phosphate + 4-(1-D-Ribitylamino)-5-aminouracil | cytosol | 3.1.3.- | - | -

Genes: sll1108, slr1882, slr0066, sll1894, sll0300, sll1282

Subsystem: Riboflavin metabolism